One subsystem of AGORA2 Campylobacter jejuni subsp jejuni ICDCCJ07002, a genome-scale metabolic model of Campylobacter jejuni subsp jejuni ICDCCJ07002, version 2.01: 14 reactions and 19 genes.

1. Lysine biosynthesis AAA pathway 2/AcetylCoA to Lysine
   N2-Acetyl-L-aminoadipyl-delta-phosphate + Nicotinamide adenine dinucleotide phosphate - reduced -> N2-Acetyl-L-aminoadipate semialdehyde + Nicotinamide adenine dinucleotide phosphate + hydrogenphosphate  (cytosol)
   Genes: H840_RS05560 or WP_002853704.1
   MetaNetX MNXR22677

2. Acetyl-L,L-diaminopimelate aminotransferase, EC 2.6.1.-
   2-Oxoglutarate + N6-Acetyl-LL-2,6-diaminoheptanedioate <-> N Acetyl L 2 amino 6 oxopimelate + L-glutamate  (cytosol)
   Genes: 1295394.3.1546.peg
   MetaNetX MNXR36038

3. N6-(L-1,3-Dicarboxypropyl)-L-lysine:NAD+ oxidoreductase
   Water + Nicotinamide adenine dinucleotide + L-saccharopinate(1-) <-> L-allysine + L-glutamate + proton + Nicotinamide adenine dinucleotide - reduced  (cytosol)
   Genes: WP_002854443.1
   MetaNetX MNXR70279

4. succinyldiaminopimelate transaminase, EC 2.6.1.17
   2-Oxoglutarate + N-Succinyl-LL-2,6-diaminoheptanedioate <-> L-glutamate + N-Succinyl-2-L-amino-6-oxoheptanedioate  (cytosol)
   Genes: 1295394.3.1160_8.peg
   MetaNetX MNXR32377

5. N2-(D-1-carboxylethyl)-L-lysine:NADP+ oxidoreductase (L-lysine-forming)
   Water + Lysopine + Nicotinamide adenine dinucleotide phosphate <-> proton + L-lysine + Nicotinamide adenine dinucleotide phosphate - reduced + Pyruvate  (cytosol)
   Genes: H840_RS0107015 or WP_002854026.1

6. lysine decarboxylase, EC 4.1.1.18
   proton + L-lysine -> 1,5-Diaminopentane + Carbon dioxide  (cytosol)
   Genes: H840_RS06495 or WP_032581867.1
   MetaNetX MNXR3346

7. 4-hydroxy-tetrahydrodipicolinate synthase
   L-Aspartate 4-semialdehyde + Pyruvate <-> 4-hydroxy-tetrahydrodipicolinate + Water + proton  (cytosol)
   Genes: 1295394.3.63.peg

8. 4-hydroxy-tetrahydrodipicolinate reductase
   4-hydroxy-tetrahydrodipicolinate + proton + Nicotinamide adenine dinucleotide - reduced <-> Water + Nicotinamide adenine dinucleotide + 2,3,4,5-Tetrahydrodipicolinate  (cytosol)
   Genes: 1295394.3.1140.peg

9. tetrahydrodipicolinate succinylase, EC 2.3.1.117
   Water + Succinyl-CoA + 2,3,4,5-Tetrahydrodipicolinate -> Coenzyme A + N-Succinyl-2-L-amino-6-oxoheptanedioate  (cytosol)
   Genes: 1295394.3.826.peg
   MetaNetX MNXR5036

10. N-acetyl-L,L-diaminopimelate deacetylase, EC 3.5.1.47
   Water + N6-Acetyl-LL-2,6-diaminoheptanedioate <-> LL-2,6-Diaminoheptanedioate + Acetate  (cytosol)
   Genes: 1295394.3.754_17.peg
   MetaNetX MNXR6536

11. diaminopimelate epimerase, EC 5.1.1.7
   LL-2,6-Diaminoheptanedioate <-> meso-2,6-Diaminoheptanedioate  (cytosol)
   Genes: H840_RS0107595 or WP_002867218.1
   MetaNetX MNXR1432

12. diaminopimelate decarboxylase, EC 4.1.1.20
   meso-2,6-Diaminoheptanedioate + proton -> Carbon dioxide + L-lysine  (cytosol)
   Genes: WP_002854538.1 or H840_RS01900
   MetaNetX MNXR1430

13. succinyl-diaminopimelate desuccinylase, EC 3.5.1.18
   Water + N-Succinyl-LL-2,6-diaminoheptanedioate -> LL-2,6-Diaminoheptanedioate + Succinate  (cytosol)
   Genes: 1295394.3.293.peg
   MetaNetX MNXR4792

14. rxn01421
   2-oxoadipate(2-) + Nicotinamide adenine dinucleotide + Ammonium <-> 2-aminomuconate(2-) + Water + proton + Nicotinamide adenine dinucleotide - reduced  (cytosol)
   Genes: WP_002851452.1

Genes: 1295394.3.1140.peg, 1295394.3.63.peg, H840_RS05560, WP_002853704.1, 1295394.3.1546.peg, H840_RS0107015, WP_002854026.1, 1295394.3.754_17.peg, WP_002854538.1, H840_RS01900, H840_RS0107595, WP_002867218.1, H840_RS06495, WP_032581867.1, WP_002854443.1, 1295394.3.293.peg, 1295394.3.1160_8.peg, 1295394.3.826.peg, WP_002851452.1

Subsystem: Lysine metabolism